Serinicoccus-marinus (paromita98/RECONSTRUCTION-OF-GENOME-SCALE-METABOLIC-MODEL): curacin A biosynthesis
Organism: Serinicoccus marinus
3 reactions and 3 genes.

- H+ + Malonyl-CoA → CO2 + Acetyl-CoA in the cytosol. malonyl-CoA carboxy-lyase (acetyl-CoA-forming) (EC 4.1.1.9), encoded by NZ_CP043808_1_1949270_1950496.
- Methylmalonyl-CoA → CO2 + Propionyl-CoA in the cytosol. Methylmalonyl-CoA carboxy-lyase (EC 4.1.1.9), encoded by NZ_CP043808_1_1949270_1950496.
- H+ + L-methylmalonyl-CoA → CO2 + Propionyl-CoA in the cytosol. methylmalonyl-CoA carboxy-lyase (EC 4.1.1.9), encoded by NZ_CP043808_1_1949270_1950496 or NZ_CP043808_1_2273095_2271815 or NZ_CP043808_1_865938_864358.

Genes: NZ_CP043808_1_1949270_1950496, NZ_CP043808_1_2273095_2271815, NZ_CP043808_1_865938_864358